A KEGG organism pathway
Organism: Escherichia coli O104:H4 2011C-3493 (EAEC) (Prokaryotes > Bacteria > Enterobacteria > Escherichia) (part 8 of 10)
Derived from the reference map by orthology, which does not show that the pathway is active here.

Further reactions
* D-Fructose 1-phosphate <=> D-Fructose 1,6-bisphosphate. ATP + D-Fructose 1-phosphate <=> ADP + D-Fructose 1,6-bisphosphate (R13203, EC 2.7.1.56). Catalysed by 1-phosphofructokinase: fruK (O3K_08605).
* D-Mannose <=> D-Mannose 6-phosphate. Protein N(pi)-phospho-L-histidine + D-Mannose <=> Protein histidine + D-Mannose 6-phosphate (R02630, EC 2.7.1.191). Catalysed by mannose PTS system EIIAB component: O3K_10865; mannose PTS system EIIC component: O3K_10860; mannose PTS system EIID component: O3K_10855.
* D-Fructose <=> D-Fructose 1-phosphate. Protein N(pi)-phospho-L-histidine + D-Fructose <=> Protein histidine + D-Fructose 1-phosphate (R03232, EC 2.7.1.202). Catalysed by fructose PTS system EIIBC or EIIC component: O3K_08610.
* alpha-D-Glucose <=> beta-D-Glucose (R01602, EC 5.1.3.3). Catalysed by aldose 1-epimerase: galM, O3K_24470.
* beta-D-Glucose <=> beta-D-Glucose 6-phosphate. ATP + beta-D-Glucose <=> ADP + beta-D-Glucose 6-phosphate (R01600, EC 2.7.1.2). Catalysed by glucokinase: glk.
* alpha-D-Glucose 6-phosphate <=> alpha-D-Glucose. Protein N(pi)-phospho-L-histidine + D-Glucose <=> Protein histidine + alpha-D-Glucose 6-phosphate (R02738, EC 2.7.1.199). Catalysed by sugar PTS system EIIA component: O3K_07315; glucose PTS system EIICB or EIICBA component: O3K_15055; maltose/glucose PTS system EIICB component: O3K_12130, O3K_22220.
* CTP <=> CMP. CTP + H2O <=> CMP + Diphosphate (R00515, EC 3.6.1.65, 3.6.1.9, 3.6.1.-). Catalysed by nucleoside triphosphate diphosphatase: mazG; nucleoside triphosphate pyrophosphatase: O3K_02730; (d)CTP diphosphatase: O3K_11165.
* CMP <=> Cytosine. CMP + H2O <=> Cytosine + D-Ribose 5-phosphate (R00510, EC 3.2.2.10). Catalysed by pyrimidine/purine-5'-nucleotide nucleosidase: O3K_05520.
* CMP <=> Cytidine. CMP + H2O <=> Cytidine + Orthophosphate (R00511, EC 3.1.3.5, 3.1.3.-). Catalysed by 5'-nucleotidase: O3K_18265; 5'/3'-nucleotidase: surE; pyrimidine 5'-nucleotidase: O3K_21680; 5'-nucleotidase / UDP-sugar diphosphatase: ushA.
* Cytidine <=> Uridine. Cytidine + H2O <=> Uridine + Ammonia (R01878, EC 3.5.4.5). Catalysed by cytidine deaminase: O3K_08730.
* Uridine <=> Uracil. Uridine + H2O <=> Uracil + D-Ribose (R01080, EC 3.2.2.8). Catalysed by pyrimidine-specific ribonucleoside hydrolase: rihA (O3K_18335); ribosylpyrimidine nucleosidase: rihB (O3K_08635); non-specific riboncleoside hydrolase: O3K_21400.
* Uracil <=> Cytosine. Cytosine + H2O <=> Uracil + Ammonia (R00974, EC 3.5.4.1). Catalysed by cytosine/creatinine deaminase: O3K_19790.
* Uracil <=> Pseudouridine 5'-phosphate. Uracil + D-Ribose 5-phosphate <=> Pseudouridine 5'-phosphate + H2O (R01055, EC 4.2.1.70). Catalysed by pseudouridylate synthase: O3K_08620.
* Cytidine <=> Cytosine. Cytidine + H2O <=> Cytosine + D-Ribose (R02137, EC 3.2.2.8). Catalysed by pyrimidine-specific ribonucleoside hydrolase: rihA; ribosylpyrimidine nucleosidase: rihB; non-specific riboncleoside hydrolase: O3K_21400.
* Cytidine <=> Cytosine. Cytidine + Orthophosphate <=> Cytosine + alpha-D-Ribose 1-phosphate (R02296, EC 2.4.2.2). Catalysed by purine/pyrimidine-nucleoside phosphorylase: O3K_19555.
* CMP <=> Cytidine. ATP + Cytidine <=> ADP + CMP (R00513, EC 2.7.1.48). Catalysed by uridine kinase: O3K_09095.
* CMP <=> Cytidine. UTP + Cytidine <=> UDP + CMP (R00516). Catalysed by uridine kinase: O3K_09095.
* CMP <=> Cytidine. GTP + Cytidine <=> GDP + CMP (R00517, EC 2.7.1.48). Catalysed by uridine kinase: O3K_09095.
* CMP <=> Cytidine. dATP + Cytidine <=> dADP + CMP (R01548). Catalysed by uridine kinase: O3K_09095.
* CMP <=> Cytidine. dGTP + Cytidine <=> dGDP + CMP (R02091). Catalysed by uridine kinase: O3K_09095.
* CMP <=> Cytidine. dCTP + Cytidine <=> dCDP + CMP (R02371). Catalysed by uridine kinase: O3K_09095.
* CMP <=> Cytidine. dUTP + Cytidine <=> dUDP + CMP (R02372). Catalysed by uridine kinase: O3K_09095.
* CDP <=> CMP. ATP + CMP <=> ADP + CDP (R00512, EC 2.7.4.25). Catalysed by CMP/dCMP kinase: cmk (O3K_16800).
* dCTP <=> dCMP. dCTP + H2O <=> dCMP + Diphosphate (R01668, EC 3.6.1.65). Catalysed by (d)CTP diphosphatase: O3K_11165.
* dCTP <=> dUTP. dCTP + H2O <=> dUTP + Ammonia (R02325, EC 3.5.4.13). Catalysed by dCTP deaminase: dcd (O3K_09100).
* dUDP <=> dUMP. ATP + dUMP <=> ADP + dUDP (R02098, EC 2.7.4.9). Catalysed by dTMP kinase: tmk.
* dUTP <=> UTP. UTP + Formate <=> dUTP + CO2 + H2O (R11635, EC 1.1.98.6). Catalysed by ribonucleoside-triphosphate reductase (formate): O3K_22450.
* CTP <=> dCTP. CTP + Formate <=> dCTP + CO2 + H2O (R11636, EC 1.1.98.6). Catalysed by ribonucleoside-triphosphate reductase (formate): O3K_22450.
* Cadaverine <=> 5-Aminopentanal. Cadaverine + H2O + Oxygen <=> 5-Aminopentanal + Ammonia + Hydrogen peroxide (R06740, EC 1.4.3.21). Catalysed by primary-amine oxidase: tynA (O3K_13540).
* L-Serine <=> D-Serine (R00589, EC 5.1.1.10). Catalysed by amino-acid racemase: O3K_05310.
* D-Serine <=> Pyruvate. D-Serine <=> Pyruvate + Ammonia (R00221, EC 4.3.1.18). Catalysed by D-serine dehydratase: O3K_07540.
* L-Serine <=> Dehydroalanine. L-Serine <=> Dehydroalanine + H2O (R00590, EC 4.3.1.17). Catalysed by L-serine dehydratase: O3K_03380, O3K_05510, O3K_10880.
* L-Serine <=> 5,10-Methylenetetrahydromethanopterin. L-Serine + 5,6,7,8-Tetrahydromethanopterin <=> 5,10-Methylenetetrahydromethanopterin + Glycine + H2O (R09099, EC 2.1.2.1). Catalysed by glycine hydroxymethyltransferase: glyA.
* D-Glycerate <=> 2-Hydroxy-3-oxopropanoate. D-Glycerate + NAD+ <=> 2-Hydroxy-3-oxopropanoate + NADH + H+ (R01745, EC 1.1.1.60). Catalysed by 2-hydroxy-3-oxopropionate reductase: garR (O3K_03320), O3K_18950.
* D-Glycerate <=> 2-Hydroxy-3-oxopropanoate. D-Glycerate + NADP+ <=> 2-Hydroxy-3-oxopropanoate + NADPH + H+ (R01747, EC 1.1.1.60). Catalysed by 2-hydroxy-3-oxopropionate reductase: garR, O3K_18950.
* Chitobiose <=> N-Acetyl-D-glucosamine. Chitobiose + H2O <=> 2 N-Acetyl-D-glucosamine (R00022, EC 3.2.1.52). Catalysed by beta-N-acetylhexosaminidase: O3K_15025.
* Uroporphyrinogen I <=> Coproporphyrinogen I. Uroporphyrinogen I <=> Coproporphyrinogen I + 4 CO2 (R04972, EC 4.1.1.37). Catalysed by uroporphyrinogen decarboxylase: hemE.
* Heme <=> Heme O. Heme + H2O + trans,trans-Farnesyl diphosphate <=> Heme O + Diphosphate (R07411, EC 2.5.1.141). Catalysed by heme o synthase: O3K_19350.
* Hydroxyproline <=> L-1-Pyrroline-3-hydroxy-5-carboxylate. Hydroxyproline + NAD+ <=> L-1-Pyrroline-3-hydroxy-5-carboxylate + NADH + H+ (R03291, EC 1.5.1.2). Catalysed by pyrroline-5-carboxylate reductase: O3K_19580.
* Hydroxyproline <=> L-1-Pyrroline-3-hydroxy-5-carboxylate. Hydroxyproline + NADP+ <=> L-1-Pyrroline-3-hydroxy-5-carboxylate + NADPH + H+ (R03293, EC 1.5.1.2). Catalysed by pyrroline-5-carboxylate reductase: O3K_19580.
* alpha-D-Ribose 1-phosphate <=> D-Ribose 5-phosphate (R01057, EC 5.4.2.2, 5.4.2.7). Catalysed by phosphoglucomutase: O3K_18195; phosphopentomutase: O3K_02170, O3K_21630.
* UMP <=> UTP. UTP + H2O <=> UMP + Diphosphate (R00662, EC 3.6.1.9, 3.6.1.-). Catalysed by nucleoside triphosphate diphosphatase: mazG; nucleoside triphosphate pyrophosphatase: O3K_02730; UTP pyrophosphatase: O3K_03530.
* UMP <=> Uridine. UMP + H2O <=> Uridine + Orthophosphate (R00963, EC 3.1.3.5, 3.1.3.-). Catalysed by 5'-nucleotidase: O3K_18265; 5'/3'-nucleotidase: surE; pyrimidine 5'-nucleotidase: O3K_21680; 5'-nucleotidase / UDP-sugar diphosphatase: ushA.
* UMP <=> Uracil. UMP + Diphosphate <=> Uracil + 5-Phospho-alpha-D-ribose 1-diphosphate (R00966, EC 2.4.2.9). Catalysed by uracil phosphoribosyltransferase: upp (O3K_06930).
* UMP <=> Uridine. UTP + Uridine <=> UDP + UMP (R00967). Catalysed by uridine kinase: O3K_09095.
* UMP <=> Uridine. GTP + Uridine <=> GDP + UMP (R00968, EC 2.7.1.48). Catalysed by uridine kinase: O3K_09095.
* UMP <=> Uridine. ITP + Uridine <=> IDP + UMP (R00970). Catalysed by uridine kinase: O3K_09095.
* UMP <=> Uridine. dGTP + Uridine <=> dGDP + UMP (R01880). Catalysed by uridine kinase: O3K_09095.
* UMP <=> Uridine. dTTP + Uridine <=> dTDP + UMP (R02097). Catalysed by uridine kinase: O3K_09095.
* UMP <=> Uridine. dCTP + Uridine <=> dCDP + UMP (R02327). Catalysed by uridine kinase: O3K_09095.
* UMP <=> Uridine. dUTP + Uridine <=> dUDP + UMP (R02332). Catalysed by uridine kinase: O3K_09095.
* UMP <=> Uracil. UMP + H2O <=> Uracil + D-Ribose 5-phosphate (R12955, EC 3.2.2.10). Catalysed by pyrimidine/purine-5'-nucleotide nucleosidase: O3K_05520.
* Riboflavin <=> FMN. FMN + H2O <=> Riboflavin + Orthophosphate (R00548, EC 3.1.3.102, 3.1.3.2). Catalysed by 4-phytase / acid phosphatase: O3K_16440; acid phosphatase (class B): aphA (O3K_23575); FMN hydrolase / 5-amino-6-(5-phospho-D-ribitylamino)uracil phosphatase: O3K_17125; FMN hydrolase / 5-amino-6-(5-phospho-D-ribitylamino)uracil phosphatase: O3K_24805.
* Thiamin diphosphate <=> Thiamin monophosphate. Thiamin diphosphate + H2O <=> Thiamin monophosphate + Orthophosphate (R00615, EC 3.6.1.-). Catalysed by ribosome biogenesis GTPase / thiamine phosphate phosphatase: O3K_22825.
* Thiamin diphosphate <=> Thiamin triphosphate. Thiamin diphosphate + ADP <=> Thiamin triphosphate + AMP (R11319, EC 2.7.4.3). Catalysed by adenylate kinase: adk.
* Inositol 1-phosphate <=> myo-Inositol. Inositol 1-phosphate + H2O <=> myo-Inositol + Orthophosphate (R01185, EC 3.1.3.25). Catalysed by myo-inositol-1(or 4)-monophosphatase: O3K_06750.
* Menaquinone <=> Menaquinol. Menaquinone + H+ + NADH <=> Menaquinol + NAD+ (R02964, EC 1.6.5.2). Catalysed by NAD(P)H dehydrogenase (quinone): O3K_16325; NAD(P)H dehydrogenase (quinone): O3K_22575.
* 2-Polyprenyl-6-methoxyphenol <=> 2-Polyprenyl-6-methoxy-1,4-benzoquinone. 2-Polyprenyl-6-methoxyphenol + Oxygen <=> 2-Polyprenyl-6-methoxy-1,4-benzoquinone + H2O (R08773, EC 1.14.13.-). Catalysed by 2-octaprenyl-6-methoxyphenol hydroxylase: O3K_04930.
* 2-Polyprenyl-6-methoxy-1,4-benzoquinone <=> 2-Polyprenyl-3-methyl-6-methoxy-1,4-benzoquinone. 2-Polyprenyl-6-methoxy-1,4-benzoquinone + S-Adenosyl-L-methionine <=> 2-Polyprenyl-3-methyl-6-methoxy-1,4-benzoquinone + S-Adenosyl-L-homocysteine (R08774). Catalysed by demethylmenaquinone methyltransferase / 2-methoxy-6-polyprenyl-1,4-benzoquinol methylase: ubiE.
* 2-Polyprenyl-3-methyl-6-methoxy-1,4-benzoquinone <=> 2-Polyprenyl-3-methyl-5-hydroxy-6-methoxy-1,4-benzoquinone. 2-Polyprenyl-3-methyl-6-methoxy-1,4-benzoquinone + Reduced acceptor + Oxygen <=> 2-Polyprenyl-3-methyl-5-hydroxy-6-methoxy-1,4-benzoquinone + Acceptor + H2O (R08775, EC 1.14.13.-). Catalysed by 3-demethoxyubiquinol 3-hydroxylase: ubiF.
* Links Ubiquinol and Ubiquinone. 2 Ubiquinol + Oxygen + 4 H+ <=> 2 Ubiquinone + 2 H2O + 4 H+ (R11325, EC 7.1.1.7). Catalysed by cytochrome bd ubiquinol oxidase subunit I: O3K_16455, O3K_17975; cytochrome bd ubiquinol oxidase subunit II: O3K_16450, O3K_17970.
* Links Ubiquinol and Ubiquinone. 2 Ubiquinol + Oxygen + 8 H+ <=> 2 Ubiquinone + 2 H2O + 8 H+ (R11335, EC 7.1.1.3). Catalysed by cytochrome o ubiquinol oxidase subunit II: O3K_19330; cytochrome o ubiquinol oxidase subunit I: O3K_19335.
* meso-2,6-Diaminoheptanedioate <=> UDP-N-acetylmuramoyl-L-alanyl-gamma-D-glutamyl-meso-2,6-diaminopimelate. ATP + UDP-N-acetylmuramoyl-L-alanyl-D-glutamate + meso-2,6-Diaminoheptanedioate <=> ADP + Orthophosphate + UDP-N-acetylmuramoyl-L-alanyl-gamma-D-glutamyl-meso-2,6-diaminopimelate (R02788, EC 6.3.2.13). Catalysed by UDP-N-acetylmuramoyl-L-alanyl-D-glutamate--2,6-diaminopimelate ligase: murE (O3K_21130).
* UDP-N-acetylmuramoyl-L-alanyl-gamma-D-glutamyl-meso-2,6-diaminopimelate <=> UDP-N-acetylmuramoyl-L-alanyl-D-glutamyl-6-carboxy-L-lysyl-D-alanyl-D-alanine. ATP + UDP-N-acetylmuramoyl-L-alanyl-gamma-D-glutamyl-meso-2,6-diaminopimelate + D-Alanyl-D-alanine <=> ADP + Orthophosphate + UDP-N-acetylmuramoyl-L-alanyl-D-glutamyl-6-carboxy-L-lysyl-D-alanyl-D-alanine (R04617, EC 6.3.2.10). Catalysed by UDP-N-acetylmuramoyl-tripeptide--D-alanyl-D-alanine ligase: murF (O3K_21125).
* UDP-N-acetylmuramoyl-L-alanyl-D-glutamyl-6-carboxy-L-lysyl-D-alanyl-D-alanine <=> Undecaprenyl-diphospho-N-acetylmuramoyl-L-alanyl-D-glutamyl-meso-2,6-diaminopimeloyl-D-alanyl-D-alanine. UDP-N-acetylmuramoyl-L-alanyl-D-glutamyl-6-carboxy-L-lysyl-D-alanyl-D-alanine + di-trans,poly-cis-Undecaprenyl phosphate <=> UMP + Undecaprenyl-diphospho-N-acetylmuramoyl-L-alanyl-D-glutamyl-meso-2,6-diaminopimeloyl-D-alanyl-D-alanine (R05630, EC 2.7.8.13). Catalysed by phospho-N-acetylmuramoyl-pentapeptide-transferase: mraY (O3K_21120).
* Undecaprenyl-diphospho-N-acetylmuramoyl-L-alanyl-D-glutamyl-meso-2,6-diaminopimeloyl-D-alanyl-D-alanine <=> Undecaprenyl-diphospho-N-acetylmuramoyl-(N-acetylglucosamine)-L-alanyl-D-glutamyl-meso-2,6-diaminopimeloyl-D-alanyl-D-alanine. Undecaprenyl-diphospho-N-acetylmuramoyl-L-alanyl-D-glutamyl-meso-2,6-diaminopimeloyl-D-alanyl-D-alanine + UDP-N-acetyl-alpha-D-glucosamine <=> Undecaprenyl-diphospho-N-acetylmuramoyl-(N-acetylglucosamine)-L-alanyl-D-glutamyl-meso-2,6-diaminopimeloyl-D-alanyl-D-alanine + UDP (R05032, EC 2.4.1.227). Catalysed by UDP-N-acetylglucosamine--N-acetylmuramyl-(pentapeptide) pyrophosphoryl-undecaprenol N-acetylglucosamine transferase: murG (O3K_21105).
* UDP-glucose <=> D-Glucose 1-phosphate. UDP-glucose + H2O <=> UMP + D-Glucose 1-phosphate (R00287, EC 3.6.1.9). Catalysed by nucleoside triphosphate diphosphatase: mazG.
* Sucrose <=> D-Glucose + D-Fructose. Sucrose + H2O <=> D-Fructose + D-Glucose (R00801, EC 3.2.1.20, 3.2.1.26). Catalysed by alpha-glucosidase: O3K_19500; beta-fructofuranosidase: O3K_07555.
* alpha,alpha-Trehalose <=> D-Glucose. alpha,alpha-Trehalose + H2O <=> 2 D-Glucose (R00010, EC 3.2.1.28). Catalysed by alpha,alpha-trehalase: treF (O3K_01300), treA (O3K_14675).
* UDP-glucose <=> alpha,alpha'-Trehalose 6-phosphate. UDP-glucose + alpha-D-Glucose 6-phosphate <=> UDP + alpha,alpha'-Trehalose 6-phosphate (R02737, EC 2.4.1.15). Catalysed by trehalose 6-phosphate synthase: O3K_10135.
* alpha,alpha'-Trehalose 6-phosphate <=> D-Glucose. H2O + alpha,alpha'-Trehalose 6-phosphate <=> D-Glucose + D-Glucose 6-phosphate (R00837, EC 3.2.1.93). Catalysed by trehalose-6-phosphate hydrolase: O3K_22445.
* alpha,alpha'-Trehalose 6-phosphate <=> alpha,alpha-Trehalose. alpha,alpha'-Trehalose 6-phosphate + H2O <=> alpha,alpha-Trehalose + Orthophosphate (R02778, EC 3.1.3.12). Catalysed by trehalose 6-phosphate phosphatase: O3K_10130.
* UDP-glucose <=> Cellulose. UDP-glucose + Cellulose <=> UDP + Cellulose (R02889, EC 2.4.1.12). Catalysed by cellulose synthase (UDP-forming): bcsA (O3K_01230).
* Cellobiose <=> D-Glucose. Cellobiose + H2O <=> 2 D-Glucose (R00306, EC 3.2.1.21). Catalysed by beta-glucosidase: O3K_08785.
* Cellodextrin <=> Cellobiose. Cellodextrin + (n-2) H2O <=> (n-2) D-Glucose + Cellobiose (R02887, EC 3.2.1.21). Catalysed by beta-glucosidase: O3K_08785.
* beta-D-Glucoside <=> D-Glucose. beta-D-Glucoside + H2O <=> D-Glucose + ROH (R03527, EC 3.2.1.21). Catalysed by beta-glucosidase: O3K_08785.
* D-Glucarate <=> 5-Dehydro-4-deoxy-D-glucarate. D-Glucarate <=> 5-Dehydro-4-deoxy-D-glucarate + H2O (R02752, EC 4.2.1.40). Catalysed by glucarate dehydratase: O3K_05575.
* 5-Dehydro-4-deoxy-D-glucarate <=> 2-Hydroxy-3-oxopropanoate. 5-Dehydro-4-deoxy-D-glucarate <=> Pyruvate + 2-Hydroxy-3-oxopropanoate (R02754, EC 4.1.2.20). Catalysed by 2-dehydro-3-deoxyglucarate aldolase: O3K_03315.
* D-Glucarate <=> 2-Dehydro-3-deoxy-D-glucarate. D-Glucarate <=> 2-Dehydro-3-deoxy-D-glucarate + H2O (R08056, EC 4.2.1.40). Catalysed by glucarate dehydratase: O3K_05575.
* L-Gulonate <=> D-Fructuronate. L-Gulonate + NAD+ <=> D-Fructuronate + NADH + H+ (R10848, EC 1.1.1.380). Catalysed by L-gulonate 5-dehydrogenase: O3K_12720.
* 3-Dehydro-L-gulonate <=> (4R,5S)-4,5,6-Trihydroxy-2,3-dioxohexanoate. 3-Dehydro-L-gulonate + NAD+ <=> (4R,5S)-4,5,6-Trihydroxy-2,3-dioxohexanoate + NADH + H+ (R02637, EC 1.1.1.130). Catalysed by 3-dehydro-L-gulonate 2-dehydrogenase: O3K_00975.
* 3-Dehydro-L-gulonate <=> (4R,5S)-4,5,6-Trihydroxy-2,3-dioxohexanoate. 3-Dehydro-L-gulonate + NADP+ <=> (4R,5S)-4,5,6-Trihydroxy-2,3-dioxohexanoate + NADPH + H+ (R02639, EC 1.1.1.130). Catalysed by 3-dehydro-L-gulonate 2-dehydrogenase: O3K_00975.
* 3-Dehydro-L-gulonate <=> 3-Dehydro-L-gulonate 6-phosphate. 3-Dehydro-L-gulonate + ATP <=> 3-Dehydro-L-gulonate 6-phosphate + ADP (R07127, EC 2.7.1.53). Catalysed by L-xylulokinase: O3K_00950.
* L-Xylulose <=> L-Xylulose 5-phosphate. ATP + L-Xylulose <=> ADP + L-Xylulose 5-phosphate (R01901, EC 2.7.1.53). Catalysed by L-xylulokinase: O3K_00950.
* L-Xylulose <=> L-Xylulose 1-phosphate. ATP + L-Xylulose <=> ADP + L-Xylulose 1-phosphate (R01902, EC 2.7.1.5). Catalysed by rhamnulokinase: rhaB (O3K_24345).
* L-Xylulose 1-phosphate <=> Glycolaldehyde. L-Xylulose 1-phosphate <=> Glycerone phosphate + Glycolaldehyde (R01785, EC 4.1.2.19). Catalysed by rhamnulose-1-phosphate aldolase: O3K_24355.
* L-Arabinose <=> L-Ribulose (R01761, EC 5.3.1.4). Catalysed by L-arabinose isomerase: O3K_21245.
* O-Succinyl-L-homoserine <=> 2-Oxobutanoate. O-Succinyl-L-homoserine + H2O <=> 2-Oxobutanoate + Succinate + Ammonia (R00999, EC 2.5.1.48). Catalysed by cystathionine gamma-synthase: O3K_24140.
* O-Succinyl-L-homoserine <=> L-Homocysteine. O-Succinyl-L-homoserine + Hydrogen sulfide <=> L-Homocysteine + Succinate (R01288, EC 2.5.1.48). Catalysed by cystathionine gamma-synthase: O3K_24140.
* Phenylacetyl-CoA <=> Phenylacetic acid. Phenylacetyl-CoA + H2O <=> Phenylacetic acid + CoA (R09840, EC 3.1.2.-). Catalysed by acyl-CoA thioesterase: O3K_13490.
* 3,4-Dihydroxyphenylacetaldehyde <=> 3,4-Dihydroxyphenylacetate. 3,4-Dihydroxyphenylacetaldehyde + NAD+ + H2O <=> 3,4-Dihydroxyphenylacetate + NADH + H+ (R03300, EC 1.2.1.39). Catalysed by phenylacetaldehyde dehydrogenase: O3K_13545.
* 3-Hydroxyanthranilate <=> Cinnavalininate. 2 3-Hydroxyanthranilate + 4 Oxygen <=> Cinnavalininate + 2 Superoxide + 2 Hydrogen peroxide + 2 H+ (R02670, EC 1.11.1.21, 1.11.1.6). Catalysed by catalase: katE (O3K_11305); catalase-peroxidase: O3K_24120.
* Nicotinate D-ribonucleotide <=> Nicotinate. Nicotinate D-ribonucleotide + Diphosphate + ADP + Orthophosphate <=> Nicotinate + 5-Phospho-alpha-D-ribose 1-diphosphate + ATP + H2O + H+ (R01724, EC 6.3.4.21). Catalysed by nicotinate phosphoribosyltransferase: O3K_16685.
* Nicotinate <=> Nicotinamide. Nicotinamide + H2O <=> Nicotinate + Ammonia (R01268, EC 3.5.1.19). Catalysed by nicotinamidase/pyrazinamidase: O3K_11120.
* Nicotinate D-ribonucleotide <=> Deamino-NAD+. Deamino-NAD+ + H2O <=> AMP + Nicotinate D-ribonucleotide (R03004, EC 3.6.1.22, 3.6.1.9). Catalysed by NAD+ diphosphatase: nudC (O3K_23875); nucleoside triphosphate diphosphatase: mazG.
* Nicotinate D-ribonucleotide <=> Nicotinate D-ribonucleoside. Nicotinate D-ribonucleotide + H2O <=> Nicotinate D-ribonucleoside + Orthophosphate (R03346, EC 3.1.3.5). Catalysed by 5'-nucleotidase: O3K_18265; 5'/3'-nucleotidase: surE; 5'-nucleotidase / UDP-sugar diphosphatase: ushA.
* Nicotinate D-ribonucleoside <=> Nicotinate. Nicotinate D-ribonucleoside + Orthophosphate <=> Nicotinate + alpha-D-Ribose 1-phosphate + H+ (R02295, EC 2.4.2.1). Catalysed by purine-nucleoside phosphorylase: O3K_07370; purine-nucleoside phosphorylase: deoD.
* NAD+ <=> NADP+. ATP + NAD+ <=> ADP + NADP+ (R00104, EC 2.7.1.23). Catalysed by NAD+ kinase: O3K_06360.
* NAD+ <=> NADP+. NADPH + NAD+ <=> NADP+ + NADH (R00112, EC 1.6.1.1). Catalysed by NAD(P) transhydrogenase: O3K_24010.
* NAD+ <=> Nicotinamide. NAD+ + Histone N6-acetyl-L-lysine + H2O <=> Nicotinamide + Histone-L-lysine + O-Acetyl-ADP-ribose + H+ (R10633, EC 2.3.1.286). Catalysed by NAD-dependent protein deacetylase/lipoamidase: O3K_14960.
* NAD+ <=> Nicotinamide. NAD+ + Protein N6-acetyl-L-lysine + H2O <=> Nicotinamide + Protein lysine + O-Acetyl-ADP-ribose + H+ (R10634, EC 2.3.1.286). Catalysed by NAD-dependent protein deacetylase/lipoamidase: O3K_14960.
* NAD+ <=> NADP+. NADPH + NAD+ + H+ <=> NADP+ + NADH + H+ (R13176, EC 7.1.1.1). Catalysed by proton-translocating NAD(P)+ transhydrogenase subunit alpha: pntA (O3K_12220); proton-translocating NAD(P)+ transhydrogenase subunit beta: pntB (O3K_12225).
* dGDP <=> dGTP. dGTP + Pyruvate <=> dGDP + Phosphoenolpyruvate (R01858, EC 2.7.1.40). Catalysed by pyruvate kinase: O3K_10660, O3K_11855.
* dGDP <=> dGMP. ATP + dGMP <=> ADP + dGDP (R02090, EC 2.7.4.8). Catalysed by guanylate kinase: gmk.
* dCDP <=> dCMP. ATP + dCMP <=> ADP + dCDP (R01665, EC 2.7.4.25). Catalysed by CMP/dCMP kinase: cmk.
* 2-(alpha-D-Mannosyl)-3-phosphoglycerate <=> 2-O-(alpha-D-Mannosyl)-D-glycerate. 2-(alpha-D-Mannosyl)-3-phosphoglycerate + H2O <=> 2-O-(alpha-D-Mannosyl)-D-glycerate + Orthophosphate (R05790, EC 3.1.3.70). Catalysed by mannosyl-3-phosphoglycerate phosphatase: O3K_09865.
* L-Galactonate <=> D-Tagaturonate. L-Galactonate + NAD+ <=> D-Tagaturonate + NADH + H+ (R12146, EC 1.1.1.414). Catalysed by L-galactonate 5-dehydrogenase: O3K_21750.
* L-Alanine <=> D-Alanine (R00401, EC 5.1.1.1). Catalysed by alanine racemase: dadX (O3K_14710), alr (O3K_23590).
* Formate <=> CO2. Formate + NAD+ <=> H+ + CO2 + NADH (R00519, EC 1.17.1.9). Catalysed by formate dehydrogenase major subunit: O3K_24395, O3K_24400; formate dehydrogenase iron-sulfur subunit: O3K_24405; formate dehydrogenase subunit gamma: O3K_24410.
* Formyl-CoA <=> Oxalyl-CoA. Oxalyl-CoA <=> Formyl-CoA + CO2 (R01908, EC 4.1.1.8). Catalysed by oxalyl-CoA decarboxylase: O3K_07505.
* Formyl-CoA + Oxalate <=> Oxalyl-CoA + Formate. Formyl-CoA + Oxalate <=> Formate + Oxalyl-CoA (R07290, EC 2.8.3.16). Catalysed by formyl-CoA transferase: O3K_07500.
* L-Arginine <=> D-Arginine (R00567, EC 5.1.1.10). Catalysed by amino-acid racemase: O3K_05310.
* Indole <=> L-Tryptophan. L-Tryptophan + H2O <=> Indole + Pyruvate + Ammonia (R00673, EC 4.1.99.1). Catalysed by tryptophanase: tnaA (O3K_25305).
* Indole <=> L-Tryptophan. L-Serine + Indole <=> L-Tryptophan + H2O (R00674, EC 4.2.1.20). Catalysed by tryptophan synthase alpha chain: trpA; tryptophan synthase beta chain: O3K_14040.
* 3-Dehydroshikimate <=> Shikimate. Shikimate + NAD+ <=> 3-Dehydroshikimate + NADH + H+ (R06847, EC 1.1.1.282). Catalysed by quinate/shikimate dehydrogenase: O3K_11775.
* Pyridoxal phosphate <=> Pyridoxamine phosphate. Pyridoxamine phosphate + H2O + Oxygen <=> Pyridoxal phosphate + Ammonia + Hydrogen peroxide (R00277, EC 1.4.3.5). Catalysed by pyridoxamine 5'-phosphate oxidase: O3K_12040.
* Pyridoxamine phosphate <=> Pyridoxamine. ATP + Pyridoxamine <=> ADP + Pyridoxamine phosphate (R02493, EC 2.7.1.35). Catalysed by pyridoxine kinase: pdxK, O3K_12050.
* D-Glucono-1,5-lactone <=> D-Glucose. D-Glucose + Ubiquinone <=> D-Glucono-1,5-lactone + Ubiquinol (R06620, EC 1.1.5.2). Catalysed by quinoprotein glucose dehydrogenase: O3K_20945.
* D-Gluconic acid <=> 6-Phospho-D-gluconate. ATP + D-Gluconic acid <=> ADP + 6-Phospho-D-gluconate (R01737, EC 2.7.1.12). Catalysed by gluconokinase: gntK (O3K_01870), idnK (O3K_22300).
* 2-Dehydro-3-deoxy-D-gluconate <=> (4S)-4,6-Dihydroxy-2,5-dioxohexanoate. 2-Dehydro-3-deoxy-D-gluconate + NAD+ <=> (4S)-4,6-Dihydroxy-2,5-dioxohexanoate + NADH + H+ (R01542, EC 1.1.1.127). Catalysed by 2-dehydro-3-deoxy-D-gluconate 5-dehydrogenase: O3K_05300.
* O-Phospho-L-serine <=> L-Cysteine. O-Phospho-L-serine + Hydrogen sulfide <=> L-Cysteine + Orthophosphate (R07274, EC 2.5.1.47). Catalysed by cysteine synthase: O3K_07330.
* Thiamine <=> Thiamin monophosphate. ATP + Thiamine <=> ADP + Thiamin monophosphate (R02134, EC 2.7.1.89). Catalysed by thiamine kinase: thiK (O3K_15030).
* Thymine <=> Thymidine. Thymidine + Orthophosphate <=> Thymine + 2-Deoxy-D-ribose 1-phosphate (R01570, EC 2.4.2.2, 2.4.2.4). Catalysed by thymidine phosphorylase: deoA (O3K_21635); purine/pyrimidine-nucleoside phosphorylase: O3K_19555.
* Thymidine <=> dTMP. ATP + Thymidine <=> ADP + dTMP (R01567, EC 2.7.1.21). Catalysed by thymidine kinase: O3K_14460.
* dTTP <=> dTMP. dTTP + H2O <=> dTMP + Diphosphate (R11323, EC 3.6.1.9, 3.6.1.-). Catalysed by nucleoside triphosphate diphosphatase: mazG; nucleoside triphosphate pyrophosphatase: O3K_02730.
* dTMP <=> Thymine. dTMP + H2O <=> Thymine + 2-Deoxy-D-ribose 1-phosphate (R12956, EC 3.2.2.10). Catalysed by pyrimidine/purine-5'-nucleotide nucleosidase: O3K_05520.
* Thymidine <=> dTMP. dTMP + H2O <=> Thymidine + Orthophosphate (R01569, EC 3.1.3.5, 3.1.3.89, 3.1.3.-). Catalysed by 5'-nucleotidase: O3K_18265; 5'/3'-nucleotidase: surE; 5'-nucleotidase: O3K_10320; 5'-deoxynucleotidase: O3K_08045; pyrimidine 5'-nucleotidase: O3K_21680; 5'-nucleotidase / UDP-sugar diphosphatase: ushA.
* 7,8-Diaminononanoate <=> 8-Amino-7-(carboxyamino)nonanoate. 7,8-Diaminononanoate + CO2 <=> 8-Amino-7-(carboxyamino)nonanoate (R12933, EC 6.3.3.3). Catalysed by dethiobiotin synthetase: O3K_12275, bioD.
* 3-Hydroxypimeloyl-CoA <=> 3-Oxopimeloyl-CoA. 3-Hydroxypimeloyl-CoA + NAD+ <=> 3-Oxopimeloyl-CoA + NADH + H+ (R05305, EC 1.1.1.35). Catalysed by 3-hydroxyacyl-CoA dehydrogenase / enoyl-CoA hydratase / 3-hydroxybutyryl-CoA epimerase: fadJ; 3-hydroxyacyl-CoA dehydrogenase / enoyl-CoA hydratase / 3-hydroxybutyryl-CoA epimerase / enoyl-CoA isomerase: fadB.
* 3-Oxopimeloyl-CoA <=> Glutaryl-CoA. 3-Oxopimeloyl-CoA + CoA <=> Glutaryl-CoA + Acetyl-CoA (R05586, EC 2.3.1.16). Catalysed by acetyl-CoA acyltransferase: fadI, fadA.
* Biotin <=> Biotinyl-5'-AMP. ATP + Biotin <=> Diphosphate + Biotinyl-5'-AMP (R01074, EC 6.3.4.15). Catalysed by BirA family transcriptional regulator, biotin operon repressor / biotin---[acetyl-CoA-carboxylase] ligase: O3K_23975.
* Biotinyl-5'-AMP <=> Holo-[carboxylase]. Biotinyl-5'-AMP + Apo-[carboxylase] <=> AMP + Holo-[carboxylase] (R05145, EC 6.3.4.15). Catalysed by BirA family transcriptional regulator, biotin operon repressor / biotin---[acetyl-CoA-carboxylase] ligase: O3K_23975.
* Allantoate <=> (S)-Ureidoglycine. Allantoate + H2O <=> (S)-Ureidoglycine + Ammonia + CO2 (R02423, EC 3.5.3.9). Catalysed by allantoate deiminase: O3K_18920.
* (S)-Ureidoglycine <=> (S)-Ureidoglycolate. (S)-Ureidoglycine + H2O <=> (S)-Ureidoglycolate + Ammonia (R05554, EC 3.5.3.26). Catalysed by (S)-ureidoglycine aminohydrolase: O3K_18925.
* (S)-Ureidoglycolate <=> Urea. (S)-Ureidoglycolate <=> Glyoxylate + Urea (R00776, EC 4.3.2.3). Catalysed by ureidoglycolate lyase: O3K_18970.
* HCO3- <=> CO2. HCO3- + H+ <=> CO2 + H2O (R10092, EC 4.2.1.1). Catalysed by carbonic anhydrase: O3K_19780, O3K_20935.
* (S)-Ureidoglycolate <=> Oxalureate. (S)-Ureidoglycolate + NAD+ <=> Oxalureate + NADH + H+ (R02935, EC 1.1.1.350). Catalysed by ureidoglycolate dehydrogenase (NAD+): O3K_18915.
* (S)-Ureidoglycolate <=> Oxalureate. (S)-Ureidoglycolate + NADP+ <=> Oxalureate + NADPH + H+ (R02936, EC 1.1.1.154). Catalysed by ureidoglycolate dehydrogenase (NAD+): O3K_18915.
* Starch <=> Dextrin. Starch <=> Dextrin + Maltose (R02112, EC 3.2.1.1). Catalysed by alpha-amylase: O3K_09995.
* Maltodextrin <=> Maltose. Maltodextrin + H2O <=> Maltose (R11262, EC 3.2.1.1). Catalysed by alpha-amylase: O3K_09995.
* Maltose <=> D-Glucose. Maltose + H2O <=> 2 D-Glucose (R00028, EC 3.2.1.20). Catalysed by alpha-glucosidase: O3K_19500.
* Maltose <=> D-Glucose. Amylose + n D-Glucose <=> n Maltose (R05196, EC 2.4.1.25). Catalysed by 4-alpha-glucanotransferase: malQ.
* Tetrahydrobiopterin <=> 7,8-Dihydrobiopterin. Tetrahydrobiopterin + NADP+ <=> 7,8-Dihydrobiopterin + NADPH + H+ (R11765, EC 1.5.1.3). Catalysed by dihydrofolate reductase: folA.
* O-Acetyl-L-serine <=> S-Sulfo-L-cysteine. O-Acetyl-L-serine + Thiosulfate <=> S-Sulfo-L-cysteine + Acetate (R03132, EC 2.5.1.144). Catalysed by S-sulfo-L-cysteine synthase (O-acetyl-L-serine-dependent): cysM (O3K_07300).

Name of this pathway: Metabolic pathways - Escherichia coli O104:H4 2011C-3493 (EAEC)
KEGG pathway esl01100
